A KEGG organism pathway
Organism: Bartonella quintana Toulouse (Prokaryotes > Bacteria > Alphaproteobacteria > Bartonella)
Derived from the reference map by orthology, which does not show that the pathway is active here.

[Reactions]
* 1-Acyl-sn-glycerol 3-phosphate => Phosphatidate. Phosphatidate + CoA <=> 1-Acyl-sn-glycerol 3-phosphate + Acyl-CoA (R02241, EC 2.3.1.51). Catalysed by 1-acyl-sn-glycerol-3-phosphate acyltransferase: plsC (BQ13210).
* Acyl phosphate + sn-Glycerol 3-phosphate => 1-Acyl-sn-glycerol 3-phosphate. Acyl phosphate + sn-Glycerol 3-phosphate <=> 1-Acyl-sn-glycerol 3-phosphate + Orthophosphate (R12241, EC 2.3.1.275). Catalysed by acyl phosphate:glycerol-3-phosphate acyltransferase: BQ06400.
* D-Glyceraldehyde <=> D-Glycerate. D-Glyceraldehyde + NAD+ + H2O <=> D-Glycerate + NADH + H+ (R01752, EC 1.2.1.3). Catalysed by aldehyde dehydrogenase (NAD+): aldA (BQ02840).
* Acyl-[acyl-carrier protein] => Acyl phosphate. Acyl-[acyl-carrier protein] + Orthophosphate <=> Acyl phosphate + Acyl-carrier protein (R12240, EC 2.3.1.274). Catalysed by phosphate acyltransferase: plsX (BQ05470).

The pathway described above: Glycerolipid metabolism - Bartonella quintana Toulouse
KEGG pathway bqu00561
Class: Metabolism > Lipid metabolism
